Nitrogen metabolism in Staphylococcus aureus subsp. aureus str. Newman
Subsystem of 426430.24 (emmamglass/PATHGENN), a genome-scale metabolic model of Staphylococcus aureus subsp. aureus str. Newman. It holds 4 reactions and 11 genes.
The model file names no subsystems; reactions are grouped by the subsystem or pathway that their identifiers have in BiGG, VMH, KEGG or MetaCyc, so a group may be only a fragment of its pathway.
The model names genes by KEGG entries, such as sah:SaurJH1_1253. These are probably homologs, not this organism's own genes.

reaction | equation | compartment | EC | gene rule | PMID
ATP:carbamate phosphotransferase | Carbamate + ATP ⇌ Carbamoylphosphate + ADP | cytosol | 2.7.2.2 | sah:SaurJH1_1253 or sac:SACOL2654 or haxi:HAALTHF_04080n or sas:SAS1137 or sau:SA1045 | -
ethylnitronate:oxygen 2-oxidoreductase (nitrite-forming) | Ethylnitronate + FMNH2 + O2 + H+ ⇌ H2O + FMN + Acetaldehyde + Nitrite | cytosol | 1.13.12.16 | sac:SACOL0922 | -
ammonium-hydroxide:NADP+ oxidoreductase | 3 NADH + 4 H+ + Nitrite → NH4OH + H2O + 3 NAD | cytosol | 1.7.1.4 | psyt:DSAG12_01131 or sac:SACOL2398 or sac:SACOL2397 or tma:TM0754 | -
reduced ferredoxin:dinitrogen oxidoreductase (ATP-hydrolysing) | N2 + 8 Reducedferredoxin + 16 H2O + 16 ATP ⇌ 8 Oxidizedferredoxin + H2 + 16 ADP + 16 Phosphate + 2 NH3 + 6 H+ | cytosol | 1.18.6.1 | mfs:MFS40622_1279 | -